# De Novo Triacylglycerol Biosynthesis TG(14:0/22:5(4Z,7Z,10Z,13Z,16Z)/22:0) (SMP0151300, PW152969)

Organism: Bos taurus
Category: Metabolite Pathway / Metabolic
Propagated by homology from SMP0016739

## Description
A triglyceride (TG, triacylglycerol, TAG, or triacylglyceride) is an ester derived from glycerol and three fatty acids. Triglycerides are the main constituents of body fat in humans and other animals, as well as vegetable fat. They are also present in the blood to enable the bidirectional transference of adipose fat and blood glucose from the liver, and are a major component of human skin oils. (Wikipedia) De novo biosynthesis of triglycerides is also known as the phosphatidic acid pathway, and it is mainly associated with the liver and adipose tissue. All membrane-localized enzymes are coloured dark green in the image. First, dihydroxyacetone phosphate (or glycerone phosphate) from glycolysis is used by the cytosolic enzyme glycerol-3-phosphate dehydrogenase [NAD(+)] to synthesize sn-glycerol 3-phosphate. Second, the mitochondrial outer membrane enzyme glycerol-3-phosphate acyltransferase esterifies an acyl-group to the sn-1 position of sn-glycerol 3-phosphate to form 1-acyl-sn-glycerol 3-phosphate (lysophosphatidic acid or LPA). The next three steps are localized to the endoplasmic reticulum membrane. The enzyme 1-acyl-sn-glycerol-3-phosphate acyltransferase converts LPA into phosphatidic acid (1,2-diacyl-sn-glycerol 3-phosphate) by esterifying an acyl-group to the sn-2 position of the glycerol backbone. Next, magnesium-dependent phosphatidate phosphatase catalyzes the conversion of phosphatidic acid into diacylglycerol. Last, the enzyme diacylglycerol O-acyltransferase synthesizes triacylglycerol from diacylglycerol and a fatty acyl-CoA.

## Reactions among these elements
1. Dihydroxyacetone phosphate + NADH => Glycerol 3-phosphate + NAD; catalyst: Glycerol-3-phosphate dehydrogenase [NAD(+)], cytoplasmic (GPD1)
2. Tetradecanoyl-CoA  + Glycerol 3-phosphate => Coenzyme A + LysoPA(14:0/0:0); catalyst: Glycerol-3-phosphate acyltransferase (GNPAT), glycerol-3-phosphate acyltransferase
3. LysoPA(14:0/0:0) + Osbondoyl-CoA => Coenzyme A + PA(14:0/22:5(4Z,7Z,10Z,13Z,16Z)); catalyst: 1-Acyl-sn-glycerol-3-phosphate acyltransferase (AGPAT1)
4. PA(14:0/22:5(4Z,7Z,10Z,13Z,16Z)) + Water => DG(14:0/22:5(4Z,7Z,10Z,13Z,16Z)/0:0) + Phosphate; catalyst: Phosphatidate phosphatase
5. DG(14:0/22:5(4Z,7Z,10Z,13Z,16Z)/0:0) + Docosanoyl-CoA => TG(14:0/22:5(4Z,7Z,10Z,13Z,16Z)/22:0) + Coenzyme A; catalyst: Diacylglycerol O-acyltransferase

## Proteins
Glycerol-3-phosphate dehydrogenase [NAD(+)], cytoplasmic (GPD1, Q5EA88)

## Metabolites
Coenzyme A; DG(14:0/22:5(4Z,7Z,10Z,13Z,16Z)/0:0); Dihydroxyacetone phosphate; Docosanoyl-CoA; Glycerol 3-phosphate; Hydrogen Ion; LysoPA(14:0/0:0); NAD; NADH; Osbondoyl-CoA; PA(14:0/22:5(4Z,7Z,10Z,13Z,16Z)); Phosphate; Tetradecanoyl-CoA ; TG(14:0/22:5(4Z,7Z,10Z,13Z,16Z)/22:0); Water

## References
PMID 16305752, PMID 16276094, PMID 11860120, PMID 19393038, PMID 11827942, PMID 12077321